Arginine and proline metabolism in Gardnerella vaginalis
Subsystem of 2702.169 (emmamglass/bacterialvaginosis_interactions), a genome-scale metabolic model of Gardnerella vaginalis. It holds 14 reactions and 12 genes.
The model file names no subsystems; reactions are grouped by the subsystem or pathway that their identifiers have in BiGG, VMH, KEGG or MetaCyc, so a group may be only a fragment of its pathway.
The model names genes by KEGG entries, such as car:cauri_1343. These are probably homologs, not this organism's own genes.

1. L-Ornithine Ammonia-Lyase (Cyclizing; L-Proline-Forming), EC 4.3.1.12
   Ornithine -> L-Proline + NH3  (cytosol)
   Genes: car:cauri_1343

2. 1-pyrroline-5-carboxylate reductase, EC 1.5.1.2
   NADP + L-Proline <-> 1-Pyrroline-5-carboxylate + NADPH + 2 H+  (cytosol)
   Genes: gvh:HMPREF9231_0861

3. 1-pyrroline-5-carboxylate reductase, EC 1.5.1.2
   NAD + L-Proline <-> NADH + 2 H+ + 1-Pyrroline-5-carboxylate  (cytosol)
   Genes: gvh:HMPREF9231_0861

4. Proline Racemase, EC 5.1.1.4
   L-Proline -> D-Proline  (cytosol)
   Genes: hdi:HDIA_0807

5. 4-Guanidinobutanamide amidohydrolase, EC 3.5.1.4
   4-Guanidinobutanamide + H2O -> 4-Guanidinobutanoate + NH3  (cytosol)
   Genes: vei:Veis_0353 or lagg:B0E33_10030

6. L-erythro-4-Hydroxyglutamate:2-oxoglutarate aminotransferase, EC 2.6.1.1, 2.6.1.23
   (2S,4R)-2-amino-4-hydroxypentanedioate + 2-Oxoglutarate <-> (2R)-2-hydroxy-4-oxopentanedioate + L-Glutamate  (cytosol)
   Genes: gvg:HMPREF0421_20325

7. Amino-Acid N-Acetyltransferase, EC 2.3.1.1
   Acetyl-CoA + L-Glutamate -> N-Acetyl-L-glutamate + CoA + H+  (cytosol)
   Genes: cig:E7741_00380

8. ATP-L-glutamate 5-phosphotransferase, EC 2.7.2.11
   ATP + L-Glutamate <-> L-Glutamyl 5-phosphate + ADP  (cytosol)
   Genes: gvh:HMPREF9231_1231

9. Glutamate-5-Semialdehyde Dehydrogenase, Glyoxysome, EC 1.2.1.41
   NADPH + H+ + L-Glutamyl 5-phosphate -> L-Glutamate5-semialdehyde + NADP + Phosphate  (cytosol)
   Genes: gvh:HMPREF9231_0705

10. rxn05124, EC 1.4.3.-, 1.4.3.M3
   O2 + gamma-L-Glutamylputrescine + H2O -> gamma-glutamyl-gamma-butyraldehyde + H2O2 + NH3  (cytosol)
   Genes: bac:BamMC406_5161

11. HPROa, EC 1.5.1.2
   trans-4-Hydroxy-L-proline + NAD <-> 3-Hydroxy-L-1-pyrroline-5-carboxylate + NADH + 2 H+  (cytosol)
   Genes: gvh:HMPREF9231_0861

12. L-hydroxyproline dehydrogenase (NADP), EC 1.5.1.2
   NADP + trans-4-Hydroxy-L-proline <-> NADPH + 2 H+ + 3-Hydroxy-L-1-pyrroline-5-carboxylate  (cytosol)
   Genes: gvh:HMPREF9231_0861

13. Ornithine Decarboxylase, EC 4.1.1.17
   Ornithine + H+ -> CO2 + Putrescine  (cytosol)
   Genes: nsh:GXM_10276

14. Acetyl-Coa:Putrescine N-Acetyltransferase, EC 2.3.1.57
   Acetyl-CoA + Putrescine -> N-Acetylputrescine + CoA + H+  (cytosol)
   Genes: frf:LO80_03075